Pathway: Degradation of aromatic compounds - Carassius auratus (goldfish)
KEGG pathway caua01220
Organism: Carassius auratus (goldfish) (Eukaryotes > Animals > Fishes > Cypriniformes)
Projected from a reference pathway through KEGG orthologs, so not all of it need apply to this organism.
Class: Pathway map

[Reactions]
* epsilon-Caprolactone => 6-Hydroxyhexanoic acid. epsilon-Caprolactone + H2O <=> 6-Hydroxyhexanoic acid (R03751, EC 3.1.1.17). Catalysed by gluconolactonase: 113050879, rgn (113092184).
* 6-Hydroxyhexanoic acid => Adipate semialdehyde. 6-Hydroxyhexanoic acid + NADP+ <=> Adipate semialdehyde + NADPH + H+ (R05231, EC 1.1.1.2). Catalysed by alcohol dehydrogenase (NADP+): akr1a1a (113078149), akr1a1b (113100807).
* 1-Hydroxymethylnaphthalene => 1-Naphthaldehyde. 1-Hydroxymethylnaphthalene + NAD+ <=> 1-Naphthaldehyde + NADH + H+ (R06917, EC 1.1.1.1). Catalysed by S-(hydroxymethyl)glutathione dehydrogenase / alcohol dehydrogenase: 113057075, adh8b (113057076), 113072161, 113091091, adh5l (113092923), 113092929, 113112835, 113114039, 113120144, 113120552.
* (2-Naphthyl)methanol => 2-Naphthaldehyde. (2-Naphthyl)methanol + NAD+ <=> 2-Naphthaldehyde + NADH + H+ (R06927, EC 1.1.1.1). Catalysed by S-(hydroxymethyl)glutathione dehydrogenase / alcohol dehydrogenase: 113057075, adh8b, 113072161, 113091091, adh5l, 113092929, 113112835, 113114039, 113120144, 113120552.
